Degradation of aromatic compounds - Anaeromyxobacter dehalogenans 2CP-C
KEGG pathway ade01220
Organism: Anaeromyxobacter dehalogenans 2CP-C (Prokaryotes > Bacteria > Myxococcota > Anaeromyxobacter)
Genes are placed on KEGG's reference pathway by orthology. The organism may not use every step.
Class: Pathway map

Reactions
2-Hydroxymuconate <=> gamma-Oxalocrotonate (R03966, EC 5.3.2.6). Catalysed by 4-oxalocrotonate tautomerase: Adeh_0310.
2-Hydroxy-5-methyl-cis,cis-muconate <=> 2-Oxo-5-methyl-cis-muconate (R05389, EC 5.3.2.6). Catalysed by 4-oxalocrotonate tautomerase: Adeh_0310.
trans-Cinnamate => cis-3-(3-Carboxyethenyl)-3,5-cyclohexadiene-1,2-diol. trans-Cinnamate + Oxygen + NADH + H+ <=> cis-3-(3-Carboxyethenyl)-3,5-cyclohexadiene-1,2-diol + NAD+ (R06783, EC 1.14.12.19). Catalysed by 3-phenylpropionate/trans-cinnamate dioxygenase ferredoxin reductase component: Adeh_0941.
2-Carboxy-2,5-dihydro-5-oxofuran-2-acetate => 2-Oxo-2,3-dihydrofuran-5-acetate. 2-Carboxy-2,5-dihydro-5-oxofuran-2-acetate <=> 2-Oxo-2,3-dihydrofuran-5-acetate + CO2 (R03470, EC 4.1.1.44). Catalysed by 4-carboxymuconolactone decarboxylase: Adeh_3211.
Phenol => 4-Hydroxybenzoate. 4-Hydroxybenzoate <=> Phenol + CO2 (R01238, EC 4.1.1.61). Catalysed by flavin prenyltransferase: Adeh_0373.
Phenylpropanoate => cis-3-(Carboxy-ethyl)-3,5-cyclo-hexadiene-1,2-diol. Phenylpropanoate + Oxygen + NADH + H+ <=> cis-3-(Carboxy-ethyl)-3,5-cyclo-hexadiene-1,2-diol + NAD+ (R06782, EC 1.14.12.19). Catalysed by 3-phenylpropionate/trans-cinnamate dioxygenase ferredoxin reductase component: Adeh_0941.
1-Hydroxymethylnaphthalene => 1-Naphthaldehyde. 1-Hydroxymethylnaphthalene + NAD+ <=> 1-Naphthaldehyde + NADH + H+ (R06917, EC 1.1.1.1). Catalysed by alcohol dehydrogenase, propanol-preferring: Adeh_1418.
(2-Naphthyl)methanol => 2-Naphthaldehyde. (2-Naphthyl)methanol + NAD+ <=> 2-Naphthaldehyde + NADH + H+ (R06927, EC 1.1.1.1). Catalysed by alcohol dehydrogenase, propanol-preferring: Adeh_1418.
